CH (cumbof/muODE): mandelate degradation I
Organism: an organism or community that the file does not name
11 reactions and 1 gene.

- H2O + NAD + p-Hydroxybenzaldehyde ⇌ 2 H+ + NADH + 4-Hydroxybenzoate in the cytosol. 4-hydroxybenzaldehyde:NAD+ oxidoreductase (EC 1.2.1.28), encoded by CP036523_1_1617. KEGG R01293; MetaNetX MNXR105209.
- H2O + NADP + p-Hydroxybenzaldehyde ⇌ 2 H+ + NADPH + 4-Hydroxybenzoate in the cytosol. 4-Hydroxybenzaldehyde:NADP+ oxidoreductase (EC 1.2.1.96), encoded by CP036523_1_1617. KEGG R01294; MetaNetX MNXR106904.
- H2O + NAD + Benzaldehyde ⇌ 2 H+ + NADH + Benzoate in the cytosol. Benzaldehyde:NAD+ oxidoreductase (EC 1.2.1.28), encoded by CP036523_1_1617. KEGG R01419, R01486; MetaNetX MNXR96365.
- H2O + NADP + Benzaldehyde ⇌ 2 H+ + NADPH + Benzoate in the cytosol. benzaldehyde:NADP+ oxidoreductase (EC 1.2.1.7), encoded by CP036523_1_1617. KEGG R01420; MetaNetX MNXR106982.
- H2O + NADP + p-Tolualdehyde ⇌ 2 H+ + NADPH + Toluate in the cytosol. p-Methylbenzaldehyde:NADP+ oxidoreductase (EC 1.2.1.28), encoded by CP036523_1_1617. KEGG R05289; MetaNetX MNXR109459.
- H2O + NAD + p-Tolualdehyde ⇌ 2 H+ + NADH + Toluate in the cytosol. Benzaldehyde dehydrogenase (EC 1.2.1.7), encoded by CP036523_1_1617. MetaNetX MNXR95031.
- H2O + NADP + o-Tolualdehyde ⇌ 2 H+ + NADPH + o-Toluate in the cytosol. rxn03934 (EC 1.2.1.28), encoded by CP036523_1_1617. KEGG R05663; MetaNetX MNXR109745.
- H2O + NADP + m-Tolualdehyde ⇌ 2 H+ + NADPH + m-toluate in the cytosol. rxn03935 (EC 1.2.1.28), encoded by CP036523_1_1617. KEGG R05664; MetaNetX MNXR109746.
- H2O + NAD + m-Tolualdehyde ⇌ 2 H+ + NADH + m-toluate in the cytosol. Benzaldehyde dehydrogenase (EC 1.2.1.7), encoded by CP036523_1_1617. MetaNetX MNXR94915.
- H2O + NADP + 3-Hydroxybenzaldehyde ⇌ 2 H+ + NADPH + 3-Hydroxybenzoate in the cytosol. 3-hydroxybenzaldehyde:NADP+ oxidoreductase (EC 1.2.1.7), encoded by CP036523_1_1617. KEGG R07666; MetaNetX MNXR111261.
- H2O + NAD + 3-Hydroxybenzaldehyde ⇌ 2 H+ + NADH + 3-Hydroxybenzoate in the cytosol. 3-hydroxybenzaldehyde:NAD+ oxidoreductase (EC 1.2.1.28), encoded by CP036523_1_1617. KEGG R07667; MetaNetX MNXR111262.